One subsystem of blankName (SysBioChalmers/Yarrowia_Multifactor), a genome-scale metabolic model of Yarrowia lipolytica CLIB122: 12 reactions and 11 genes.

1. deoxyribokinase
   ATP + 2-deoxy-D-ribose -> H+_p+1 + ADP + 2-deoxy-D-ribose 5-phosphate  (cytoplasm)
   Genes: YALI0B14927g

2. glucose 6-phosphate dehydrogenase
   NADP(+) + D-glucose 6-phosphate -> H+_p+1 + NADPH + 6-O-phosphono-D-glucono-1,5-lactone  (cytoplasm)
   Genes: YALI0E22649g

3. 6-phosphogluconolactonase
   H2O + 6-O-phosphono-D-glucono-1,5-lactone -> H+_p+1 + 6-phospho-D-gluconate  (cytoplasm)
   Genes: YALI0C19085g or YALI0E11671g

4. phosphogluconate dehydrogenase
   NADP(+) + 6-phospho-D-gluconate -> NADPH + CO2 + D-ribulose 5-phosphate  (cytoplasm)
   Genes: YALI0B15598g

5. ribose-5-phosphate isomerase
   D-ribulose 5-phosphate <-> ribose-5-phosphate  (cytoplasm)
   Genes: YALI0B06941g

6. transketolase 1
   ribose-5-phosphate + D-xylulose 5-phosphate <-> glyceraldehyde 3-phosphate + sedoheptulose 7-phosphate  (cytoplasm)
   Genes: YALI0E06479g

7. transaldolase
   glyceraldehyde 3-phosphate + sedoheptulose 7-phosphate <-> D-erythrose 4-phosphate + D-fructose 6-phosphate  (cytoplasm)
   Genes: YALI0F15587g

8. transketolase 2
   D-erythrose 4-phosphate + D-xylulose 5-phosphate <-> D-fructose 6-phosphate + glyceraldehyde 3-phosphate  (cytoplasm)
   Genes: YALI0E06479g

9. phosphofructokinase (s7p)
   ATP + sedoheptulose 7-phosphate -> H+_p+1 + ADP + sedoheptulose 1,7-bisphosphate  (cytoplasm)
   Genes: YALI0D16357g

10. ribulose 5-phosphate 3-epimerase
   D-ribulose 5-phosphate <-> D-xylulose 5-phosphate  (cytoplasm)
   Genes: YALI0C11880g

11. ribokinase
   ATP + D-ribose -> H+_p+1 + ADP + ribose-5-phosphate  (cytoplasm)
   Genes: YALI0B14927g

12. ATP:D-Gluconate 6-phosphotransferase
   ATP + D-gluconate -> H+_p+1 + ADP + 6-phospho-D-gluconate  (cytoplasm)
   Genes: YALI0D02321g

Subsystem: Pentose phosphate pathway